Cardiolipin Biosynthesis CL(8:0/10:0/a-17:0/i-24:0) (SMP0306474)

Organism: Mus musculus
Category: Metabolite Pathway / Metabolic

Summary
Cardiolipin (CL) is an important component of the inner mitochondrial membrane where it constitutes about 20% of the total lipid composition. It is essential for the optimal function of numerous enzymes that are involved in mitochondrial energy metabolism (Wikipedia). Cardiolipin biosynthesis occurs mainly in the mitochondria, but there also exists an alternative synthesis route for CDP-diacylglycerol that takes place in the endoplasmic reticulum. This second route may supplement this pathway. All membrane-localized enzymes are coloured dark green in the image. First, dihydroxyacetone phosphate (or glycerone phosphate) from glycolysis is used by the cytosolic enzyme glycerol-3-phosphate dehydrogenase [NAD(+)] to synthesize sn-glycerol 3-phosphate. Second, the mitochondrial outer membrane enzyme glycerol-3-phosphate acyltransferase esterifies an acyl-group to the sn-1 position of sn-glycerol 3-phosphate to form 1-acyl-sn-glycerol 3-phosphate (lysophosphatidic acid or LPA). Third, the enzyme 1-acyl-sn-glycerol-3-phosphate acyltransferase converts LPA into phosphatidic acid (PA or 1,2-diacyl-sn-glycerol 3-phosphate) by esterifying an acyl-group to the sn-2 position of the glycerol backbone. PA is then transferred to the inner mitochondrial membrane to continue cardiolipin synthesis. Fourth, magnesium-dependent phosphatidate cytidylyltransferase catalyzes the conversion of PA into CDP-diacylglycerol. Fifth, CDP-diacylglycerol--glycerol-3-phosphate 3-phosphatidyltransferase synthesizes phosphatidylglycerophosphate (PGP). Sixth, phosphatidylglycerophosphatase and protein-tyrosine phosphatase dephosphorylates PGP to form phosphatidylglycerol (PG). Last, cardiolipin synthase catalyzes the synthesis of cardiolipin by transferring a phosphatidyl group from a second CDP-diacylglycerol to PG. It requires a divalent metal cation cofactor.

References
PMID 3027100, PMID 3755721, PMID 3015943, PMID 1721057, PMID 16682971, PMID 16141072